Starch and sucrose metabolism in Lacticaseibacillus paracasei subsp. tolerans Lpl7
Subsystem of Lactobacillus paracasei subsp. tolerans Lpl7 (Tjmoutinho/Lactobacillus), a genome-scale metabolic model of Lacticaseibacillus paracasei subsp. tolerans Lpl7. It holds 11 reactions and 13 genes.
The model file names no subsystems; reactions are grouped by the subsystem or pathway that their identifiers have in BiGG, VMH, KEGG or MetaCyc, so a group may be only a fragment of its pathway.

reaction | equation | compartment | EC | gene rule | PMID
ATP:alpha-D-glucose-1-phosphate adenylyltransferase | ATP + Glucose-1-phosphate ⇌ PPi + ADPglucose | cytosol | 2.7.7.27 | 1256230_._3_._peg_._935 and 1256230_._3_._peg_._936 | -
alpha,alpha-Trehalose:orthophosphate beta-D-glucosyltransferase | Phosphate + TRHL ⇌ D-Glucose + beta-D-Glucose 1-phosphate | cytosol | 2.4.1.64 | 1256230_._3_._peg_._802 | -
Maltose:phosphate 1-beta-D-glucosyltransferase | Phosphate + Maltose ⇌ D-Glucose + beta-D-Glucose 1-phosphate | cytosol | 2.4.1.8 | 1256230_._3_._peg_._802 | -
alpha,alpha-Trehalose-6-phosphate phosphoglucohydrolase | H2O + Trehalose 6-phosphate ⇌ D-Glucose + D-glucose-6-phosphate | cytosol | 3.2.1.122, 3.2.1.93 | 1256230_._3_._peg_._1616 or 1256230_._3_._peg_._2464 | -
Maltodextrin glucosidase (maltotriose) | H2O + Amylotriose ⇌ D-Glucose + Maltose | cytosol | 2.4.1.8, 3.2.1.20 | 1256230_._3_._peg_._1868 or 1256230_._3_._peg_._800 | -
maltose glucohydrolase | H2O + Maltose → 2 D-Glucose | cytosol | 3.2.1.20 | (1256230_._3_._peg_._1868 or 1256230_._3_._peg_._800) or 1256230_._3_._peg_._1614 or 1256230_._3_._peg_._1880 | -
beta-D-Glucose 1-phosphate 1,6-phosphomutase | beta-D-Glucose 1-phosphate ⇌ beta-D-Glucose 6-phosphate | cytosol | 5.4.2.6 | 1256230_._3_._peg_._803 or 1256230_._3_._peg_._803 | -
cellobiose glucohydrolase | H2O + CELB → 2 beta-D-Glucose | cytosol | 3.2.1.21 | 1256230_._3_._peg_._1695 | -
3-phospho-D-glyceroyl-phosphate:alpha-D-glucose-1-phosphate 6-phosphotransferase | H+ + Glucose-1-phosphate + 1,3-Bisphospho-D-glycerate ⇌ 3-Phosphoglycerate + alpha-D-glucose-1,6-biphosphate | cytosol | 2.7.1.106 | 1256230_._3_._peg_._61 | -
Maltose-6'-phosphate 6-phosphoglucohydrolase | H2O + maltose-6-phosphate → D-Glucose + D-glucose-6-phosphate | cytosol | 3.2.1.122 | 1256230_._3_._peg_._2853 | -
cellobiose glucohydrolase | H2O + CELB → 2 D-Glucose | cytosol | 3.2.1.21, 3.2.1.74 | 1256230_._3_._peg_._1695 | -